model (BioSystemsUM/merlinv4_paper): N-Glycan biosynthesis
Organism: an organism or community that the file does not name
18 reactions and 47 genes.
The model file names no subsystems; reactions are grouped by the subsystem or pathway that their identifiers have in BiGG, VMH, KEGG or MetaCyc, so a group may be only a fragment of its pathway.

reaction | equation | compartment | EC | gene rule | PMID
PP-Dol(-a1)GlcNAc(4-b1)GlcNAc(4-b1)Man[(6-a1)Man[(6-a1)Man(2-a1)Man](3-a1)Man(2-a1)Man](3-a1)Man(2-a1)Man(2-a1)Man(3-a1)Glc(3-a1)Glc(2-a1)Glc+AsnXSerFSLASHThrl=>Dolichyldiphosphate+H++Asn(-b1)GlcNAc(4-b1)GlcNAc(4-b1)Man[(6-a1)Man[(6-a1)Man(2-a1)Man](3-a1)Man(2-a1)Man](3-a1)Man(2-a1)Man(2-a1)Man(3-a1)Glc(3-a1)Glc(2-a1)Glc | PP-Dol(-a1)GlcNAc(4-b1)GlcNAc(4-b1)Man[(6-a1)Man[(6-a1)Man(2-a1)Man](3-a1)Man(2-a1)Man](3-a1)Man(2-a1)Man(2-a1)Man(3-a1)Glc(3-a1)Glc(2-a1)Glc_C143H240N2O77P2 + Asn X Ser FSLASH Thr l_C5H7N3O3R2 => Dolichyl diphosphate_C55H91O7P2 + 3 H+_H + Asn(-b1)GlcNAc(4-b1)GlcNAc(4-b1)Man[(6-a1)Man[(6-a1)Man(2-a1)Man](3-a1)Man(2-a1)Man](3-a1)Man(2-a1)Man(2-a1)Man(3-a1)Glc(3-a1)Glc(2-a1)Glc_C93H153N5O73R2 | 3 | - | augustus_masked_Scaffold_479-abinit-gene-0.8-mRNA-1 protein AED_0.23 eAED_0.23 QI_0|0.57|0.37|0.75|1|1|8|0|423 | -
Dolichyldiphosphate+H2OH2O=>H++DolicholphosphateC15H27O4P+Phosphate | Dolichyl diphosphate_C55H91O7P2 + H2O H2O_H2O => H+_H + Dolichol phosphate C15H27O4P_C55H91O4P + Phosphate_HPO4 | 3 | 3.6.1.43 | maker_Scaffold_95-augustus-gene-0.62-mRNA-1 protein AED_0.14 eAED_0.14 QI_0|0.75|0.6|0.8|0.75|0.8|5|0|226 | -
GDP-D-mannose+DolicholphosphateC15H27O4P=>GDPC10H12N5O11P2+DolichylphosphateDmannoseC21H38O9P | GDP-D-mannose_C16H23N5O16P2 + Dolichol phosphate C15H27O4P_C55H91O4P => GDP C10H12N5O11P2_C10H12N5O11P2 + Dolichyl phosphate D mannose C21H38O9P_C61H102O9P | 3 | - | maker_Scaffold_426-snap-gene-0.77-mRNA-1 protein AED_0.08 eAED_0.18 QI_0|0.83|0.69|1|0.58|0.61|13|0|661 | -
PP-Dol(-a1)GlcNAc(4-b1)GlcNAc(4-b1)Man[(6-a1)Man[(6-a1)Man](3-a1)Man(2-a1)Man](3-a1)Man(2-a1)Man(2-a1)Man+DolichylphosphateDmannoseC21H38O9P=>H++DolicholphosphateC15H27O4P+PP-Dol(-a1)GlcNAc(4-b1)GlcNAc(4-b1)Man[(6-a1)Man[(6-a1)Man(2-a1)Man](3-a1)Man(2-a1)Man](3-a1)Man(2-a1)Man(2-a1)Man | PP-Dol(-a1)GlcNAc(4-b1)GlcNAc(4-b1)Man[(6-a1)Man[(6-a1)Man](3-a1)Man(2-a1)Man](3-a1)Man(2-a1)Man(2-a1)Man_C119H200N2O57P2 + Dolichyl phosphate D mannose C21H38O9P_C61H102O9P => H+_H + Dolichol phosphate C15H27O4P_C55H91O4P + PP-Dol(-a1)GlcNAc(4-b1)GlcNAc(4-b1)Man[(6-a1)Man[(6-a1)Man(2-a1)Man](3-a1)Man(2-a1)Man](3-a1)Man(2-a1)Man(2-a1)Man_C125H210N2O62P2 | 3 | - | genemark_Scaffold_635-abinit-gene-0.25-mRNA-1 protein AED_0.06 eAED_0.06 QI_0|0.5|0.6|1|1|1|5|0|388 | -
H++UDP-N-acetyl-D-glucosamine+DolicholphosphateC15H27O4P=>PP-Dol(-a1)GlcNAc+UMPC9H11N2O9P | 2 H+_H + UDP-N-acetyl-D-glucosamine_C17H25N3O17P2 + Dolichol phosphate C15H27O4P_C55H91O4P => PP-Dol(-a1)GlcNAc_C63H107NO12P2 + UMP C9H11N2O9P_C9H11N2O9P | 3 | - | maker_Scaffold_432-augustus-gene-0.14-mRNA-1 protein AED_0.33 eAED_0.34 QI_0|0|0.33|1|0|0|3|0|151 | -
DolicholphosphateC15H27O4P+UDPglucose=>Dolichylbeta-D-glucosylphosphate+UDPC9H11N2O12P2 | Dolichol phosphate C15H27O4P_C55H91O4P + UDPglucose_C15H22N2O17P2 => Dolichyl beta-D-glucosyl phosphate_C61H102O9P + UDP C9H11N2O12P2_C9H11N2O12P2 | 3 | 2.4.1.117 | maker_Scaffold_1686-snap-gene-0.38-mRNA-1 protein AED_0.07 eAED_0.08 QI_0|0.71|0.37|0.75|0.28|0.25|8|0|339 | -
PP-Dol(-a1)GlcNAc(4-b1)GlcNAc(4-b1)Man[(6-a1)Man(3-a1)Man](3-a1)Man(2-a1)Man(2-a1)Man+DolichylphosphateDmannoseC21H38O9P=>H++PP-Dol(-a1)GlcNAc(4-b1)GlcNAc(4-b1)Man[(6-a1)Man(3-a1)Man(2-a1)Man](3-a1)Man(2-a1)Man(2-a1)Man+DolicholphosphateC15H27O4P | PP-Dol(-a1)GlcNAc(4-b1)GlcNAc(4-b1)Man[(6-a1)Man(3-a1)Man](3-a1)Man(2-a1)Man(2-a1)Man_C107H180N2O47P2 + Dolichyl phosphate D mannose C21H38O9P_C61H102O9P => H+_H + PP-Dol(-a1)GlcNAc(4-b1)GlcNAc(4-b1)Man[(6-a1)Man(3-a1)Man(2-a1)Man](3-a1)Man(2-a1)Man(2-a1)Man_C113H190N2O52P2 + Dolichol phosphate C15H27O4P_C55H91O4P | 3 | - | genemark_Scaffold_635-abinit-gene-0.25-mRNA-1 protein AED_0.06 eAED_0.06 QI_0|0.5|0.6|1|1|1|5|0|388 | -
Farnesyldiphosphate+Isopentenyldiphosphate=>Diphosphate+Trans,trans,cis-Geranylgeranyldiphosphate | Farnesyl diphosphate_C15H25O7P2 + Isopentenyl diphosphate_C5H9O7P2 => Diphosphate_P2HO7 + Trans,trans,cis-Geranylgeranyl diphosphate_C20H33O7P2 | 3 | 2.5.1.- | maker_Scaffold_467-augustus-gene-0.41-mRNA-1 protein AED_0.12 eAED_0.13 QI_0|0.5|0.33|0.66|1|1|3|0|170 and maker_Scaffold_504-augustus-gene-0.24-mRNA-1 protein AED_0.14 eAED_0.14 QI_0|1|0.66|1|1|0.33|3|0|192 | -
GDP-D-mannose+PP-Dol(-a1)GlcNAc(4-b1)GlcNAc=>GDPC10H12N5O11P2+H++PP-Dol(-a1)GlcNAc(4-b1)GlcNAc(4-b1)Man | GDP-D-mannose_C16H23N5O16P2 + PP-Dol(-a1)GlcNAc(4-b1)GlcNAc_C71H120N2O17P2 => GDP C10H12N5O11P2_C10H12N5O11P2 + H+_H + PP-Dol(-a1)GlcNAc(4-b1)GlcNAc(4-b1)Man_C77H130N2O22P2 | 3 | - | maker_Scaffold_90-augustus-gene-0.15-mRNA-1 protein AED_0.22 eAED_0.22 QI_0|0.33|0.2|0.9|0.66|0.7|10|0|701 | -
GDP-D-mannose+PP-Dol(-a1)GlcNAc(4-b1)GlcNAc(4-b1)Man=>PP-Dol(-a1)GlcNAc(4-b1)GlcNAc(4-b1)Man(3-a1)Man+GDPC10H12N5O11P2+H+ | GDP-D-mannose_C16H23N5O16P2 + PP-Dol(-a1)GlcNAc(4-b1)GlcNAc(4-b1)Man_C77H130N2O22P2 => PP-Dol(-a1)GlcNAc(4-b1)GlcNAc(4-b1)Man(3-a1)Man_C83H140N2O27P2 + GDP C10H12N5O11P2_C10H12N5O11P2 + H+_H | 3 | - | genemark_Scaffold_635-abinit-gene-0.25-mRNA-1 protein AED_0.06 eAED_0.06 QI_0|0.5|0.6|1|1|1|5|0|388 | -
PP-Dol(-a1)GlcNAc(4-b1)GlcNAc(4-b1)Man(3-a1)Man+GDP-D-mannose=>GDPC10H12N5O11P2+H++PP-Dol(-a1)GlcNAc(4-b1)GlcNAc(4-b1)Man[(6-a1)Man](3-a1)Man | PP-Dol(-a1)GlcNAc(4-b1)GlcNAc(4-b1)Man(3-a1)Man_C83H140N2O27P2 + GDP-D-mannose_C16H23N5O16P2 => GDP C10H12N5O11P2_C10H12N5O11P2 + H+_H + PP-Dol(-a1)GlcNAc(4-b1)GlcNAc(4-b1)Man[(6-a1)Man](3-a1)Man_C89H150N2O32P2 | 3 | - | genemark_Scaffold_635-abinit-gene-0.25-mRNA-1 protein AED_0.06 eAED_0.06 QI_0|0.5|0.6|1|1|1|5|0|388 | -
GDP-D-mannose+PP-Dol(-a1)GlcNAc(4-b1)GlcNAc(4-b1)Man[(6-a1)Man](3-a1)Man=>GDPC10H12N5O11P2+H++PP-Dol(-a1)GlcNAc(4-b1)GlcNAc(4-b1)Man[(6-a1)Man](3-a1)Man(2-a1)Man | GDP-D-mannose_C16H23N5O16P2 + PP-Dol(-a1)GlcNAc(4-b1)GlcNAc(4-b1)Man[(6-a1)Man](3-a1)Man_C89H150N2O32P2 => GDP C10H12N5O11P2_C10H12N5O11P2 + H+_H + PP-Dol(-a1)GlcNAc(4-b1)GlcNAc(4-b1)Man[(6-a1)Man](3-a1)Man(2-a1)Man_C95H160N2O37P2 | 3 | - | genemark_Scaffold_635-abinit-gene-0.25-mRNA-1 protein AED_0.06 eAED_0.06 QI_0|0.5|0.6|1|1|1|5|0|388 | -
GDP-D-mannose+PP-Dol(-a1)GlcNAc(4-b1)GlcNAc(4-b1)Man[(6-a1)Man](3-a1)Man(2-a1)Man=>GDPC10H12N5O11P2+H++PP-Dol(-a1)GlcNAc(4-b1)GlcNAc(4-b1)Man[(6-a1)Man](3-a1)Man(2-a1)Man(2-a1)Man | GDP-D-mannose_C16H23N5O16P2 + PP-Dol(-a1)GlcNAc(4-b1)GlcNAc(4-b1)Man[(6-a1)Man](3-a1)Man(2-a1)Man_C95H160N2O37P2 => GDP C10H12N5O11P2_C10H12N5O11P2 + H+_H + PP-Dol(-a1)GlcNAc(4-b1)GlcNAc(4-b1)Man[(6-a1)Man](3-a1)Man(2-a1)Man(2-a1)Man_C101H170N2O42P2 | 3 | - | genemark_Scaffold_635-abinit-gene-0.25-mRNA-1 protein AED_0.06 eAED_0.06 QI_0|0.5|0.6|1|1|1|5|0|388 | -
H2OH2O+Asn(-b1)GlcNAc(4-b1)GlcNAc(4-b1)Man[(6-a1)Man[(6-a1)Man(2-a1)Man](3-a1)Man(2-a1)Man](3-a1)Man(2-a1)Man(2-a1)Man(3-a1)Glc(3-a1)Glc=>Alpha-D-glucose+Asn(-b1)GlcNAc(4-b1)GlcNAc(4-b1)Man[(6-a1)Man[(6-a1)Man(2-a1)Man](3-a1)Man(2-a1)Man](3-a1)Man(2-a1)Man(2-a1)Man(3-a1)Glc | H2O H2O_H2O + Asn(-b1)GlcNAc(4-b1)GlcNAc(4-b1)Man[(6-a1)Man[(6-a1)Man(2-a1)Man](3-a1)Man(2-a1)Man](3-a1)Man(2-a1)Man(2-a1)Man(3-a1)Glc(3-a1)Glc_C87H143N5O68R2 => Alpha-D-glucose_C6H12O6 + Asn(-b1)GlcNAc(4-b1)GlcNAc(4-b1)Man[(6-a1)Man[(6-a1)Man(2-a1)Man](3-a1)Man(2-a1)Man](3-a1)Man(2-a1)Man(2-a1)Man(3-a1)Glc_C81H133N5O63R2 | 3 | - | genemark_Scaffold_1781-abinit-gene-0.3-mRNA-1 protein AED_0.05 eAED_0.05 QI_0|0.75|0.4|1|1|1|5|0|363 | -
H2OH2O+Asn(-b1)GlcNAc(4-b1)GlcNAc(4-b1)Man[(6-a1)Man[(6-a1)Man(2-a1)Man](3-a1)Man(2-a1)Man](3-a1)Man(2-a1)Man(2-a1)Man(3-a1)Glc=>Alpha-D-glucose+Asn(-b1)GlcNAc(4-b1)GlcNAc(4-b1)Man[(6-a1)Man[(6-a1)Man(2-a1)Man](3-a1)Man(2-a1)Man](3-a1)Man(2-a1)Man(2-a1)Man | H2O H2O_H2O + Asn(-b1)GlcNAc(4-b1)GlcNAc(4-b1)Man[(6-a1)Man[(6-a1)Man(2-a1)Man](3-a1)Man(2-a1)Man](3-a1)Man(2-a1)Man(2-a1)Man(3-a1)Glc_C81H133N5O63R2 => Alpha-D-glucose_C6H12O6 + Asn(-b1)GlcNAc(4-b1)GlcNAc(4-b1)Man[(6-a1)Man[(6-a1)Man(2-a1)Man](3-a1)Man(2-a1)Man](3-a1)Man(2-a1)Man(2-a1)Man_C75H123N5O58R2 | 3 | - | genemark_Scaffold_1781-abinit-gene-0.3-mRNA-1 protein AED_0.05 eAED_0.05 QI_0|0.75|0.4|1|1|1|5|0|363 | -
Asn(-b1)GlcNAc(4-b1)GlcNAc(4-b1)Man[(6-a1)Man[(6-a1)Man(2-a1)Man](3-a1)Man(2-a1)Man](3-a1)Man(2-a1)Man(2-a1)Man+H2OH2O=>D-Mannose+Asn(-b1)GlcNAc(4-b1)GlcNAc(4-b1)Man[(6-a1)Man[(6-a1)Man](3-a1)Man](3-a1)Man | Asn(-b1)GlcNAc(4-b1)GlcNAc(4-b1)Man[(6-a1)Man[(6-a1)Man(2-a1)Man](3-a1)Man(2-a1)Man](3-a1)Man(2-a1)Man(2-a1)Man_C75H123N5O58R2 + 4 H2O H2O_H2O => 4 D-Mannose_C6H12O6 + Asn(-b1)GlcNAc(4-b1)GlcNAc(4-b1)Man[(6-a1)Man[(6-a1)Man](3-a1)Man](3-a1)Man_C51H83N5O38R2 | 3 | - | genemark_Scaffold_243-abinit-gene-0.39-mRNA-1 protein AED_0.11 eAED_0.11 QI_0|0.58|0.46|0.84|1|1|13|0|661 and genemark_Scaffold_89-abinit-gene-1.66-mRNA-1 protein AED_0.16 eAED_0.19 QI_0|0|0|0.8|1|1|10|0|733 | -
H2OH2O+Asn(-b1)GlcNAc(4-b1)GlcNAc(4-b1)Man[(6-a1)Man[(6-a1)Man(2-a1)Man](3-a1)Man(2-a1)Man](3-a1)Man(2-a1)Man(2-a1)Man(3-a1)Glc=>Asn(-b1)GlcNAc(4-b1)GlcNAc(4-b1)Man[(6-a1)Man[(6-a1)Man(2-a1)Man](3-a1)Man(2-a1)Man](3-a1)Man(2-a1)Man(2-a1)Man+D-Glucose | H2O H2O_H2O + Asn(-b1)GlcNAc(4-b1)GlcNAc(4-b1)Man[(6-a1)Man[(6-a1)Man(2-a1)Man](3-a1)Man(2-a1)Man](3-a1)Man(2-a1)Man(2-a1)Man(3-a1)Glc_C81H133N5O63R2 => Asn(-b1)GlcNAc(4-b1)GlcNAc(4-b1)Man[(6-a1)Man[(6-a1)Man(2-a1)Man](3-a1)Man(2-a1)Man](3-a1)Man(2-a1)Man(2-a1)Man_C75H123N5O58R2 + D-Glucose_C6H12O6 | 3 | - | genemark_Scaffold_1781-abinit-gene-0.3-mRNA-1 protein AED_0.05 eAED_0.05 QI_0|0.75|0.4|1|1|1|5|0|363 | -
H2OH2O+Asn(-b1)GlcNAc(4-b1)GlcNAc(4-b1)Man[(6-a1)Man[(6-a1)Man(2-a1)Man](3-a1)Man(2-a1)Man](3-a1)Man(2-a1)Man(2-a1)Man(3-a1)Glc(3-a1)Glc=>Asn(-b1)GlcNAc(4-b1)GlcNAc(4-b1)Man[(6-a1)Man[(6-a1)Man(2-a1)Man](3-a1)Man(2-a1)Man](3-a1)Man(2-a1)Man(2-a1)Man(3-a1)Glc+D-Glucose | H2O H2O_H2O + Asn(-b1)GlcNAc(4-b1)GlcNAc(4-b1)Man[(6-a1)Man[(6-a1)Man(2-a1)Man](3-a1)Man(2-a1)Man](3-a1)Man(2-a1)Man(2-a1)Man(3-a1)Glc(3-a1)Glc_C87H143N5O68R2 => Asn(-b1)GlcNAc(4-b1)GlcNAc(4-b1)Man[(6-a1)Man[(6-a1)Man(2-a1)Man](3-a1)Man(2-a1)Man](3-a1)Man(2-a1)Man(2-a1)Man(3-a1)Glc_C81H133N5O63R2 + D-Glucose_C6H12O6 | 3 | - | genemark_Scaffold_1781-abinit-gene-0.3-mRNA-1 protein AED_0.05 eAED_0.05 QI_0|0.75|0.4|1|1|1|5|0|363 | -

Genes: augustus_masked_Scaffold_479-abinit-gene-0.8-mRNA-1, protein, AED_0.23, eAED_0.23, QI_0|0.57|0.37|0.75|1|1|8|0|423, maker_Scaffold_467-augustus-gene-0.41-mRNA-1, AED_0.12, eAED_0.13, QI_0|0.5|0.33|0.66|1|1|3|0|170, maker_Scaffold_504-augustus-gene-0.24-mRNA-1, AED_0.14, eAED_0.14, QI_0|1|0.66|1|1|0.33|3|0|192, maker_Scaffold_90-augustus-gene-0.15-mRNA-1, AED_0.22, eAED_0.22, QI_0|0.33|0.2|0.9|0.66|0.7|10|0|701, genemark_Scaffold_243-abinit-gene-0.39-mRNA-1, AED_0.11, eAED_0.11, QI_0|0.58|0.46|0.84|1|1|13|0|661, genemark_Scaffold_89-abinit-gene-1.66-mRNA-1, AED_0.16, eAED_0.19, QI_0|0|0|0.8|1|1|10|0|733, genemark_Scaffold_635-abinit-gene-0.25-mRNA-1, AED_0.06, eAED_0.06, QI_0|0.5|0.6|1|1|1|5|0|388, maker_Scaffold_426-snap-gene-0.77-mRNA-1, AED_0.08, eAED_0.18, QI_0|0.83|0.69|1|0.58|0.61|13|0|661, genemark_Scaffold_1781-abinit-gene-0.3-mRNA-1, AED_0.05, eAED_0.05, QI_0|0.75|0.4|1|1|1|5|0|363, maker_Scaffold_432-augustus-gene-0.14-mRNA-1, AED_0.33, eAED_0.34, QI_0|0|0.33|1|0|0|3|0|151, maker_Scaffold_95-augustus-gene-0.62-mRNA-1, QI_0|0.75|0.6|0.8|0.75|0.8|5|0|226, maker_Scaffold_1686-snap-gene-0.38-mRNA-1, AED_0.07, eAED_0.08, QI_0|0.71|0.37|0.75|0.28|0.25|8|0|339